One subsystem of ModelinRefCondition_dgdg184_6_9_12_15_c (bgoli/cbmpy-dev), a genome-scale metabolic model of an organism or community that the file does not name: 3 reactions.
The model file names no subsystems; reactions are grouped by the subsystem or pathway that their identifiers have in BiGG, VMH, KEGG or MetaCyc, so a group may be only a fragment of its pathway.

1. glucosylglycerol-phosphate synthase, EC 2.4.1.213
   Glycerol 3-phosphate + ADPglucose -> ADP + H+ + 2-(beta-D-Glucosyl)-sn-glycerol 3-phosphate  (cytosol)

2. glucosylglycerol 3-phosphatase, EC 3.1.3.69
   H2O + 2-(beta-D-Glucosyl)-sn-glycerol 3-phosphate -> Phosphate + 2-(beta-D-Glucosyl)-sn-glycerol  (cytosol)

3. alpha-glucosidase, EC 3.2.1.20
   H2O + Maltose -> 2 D-Glucose  (cytosol)

Subsystem: Starch and sucrose metabolism